Butanoate metabolism - Azospirillum sp. TSA2s
KEGG pathway azp00650
Organism: Azospirillum sp. TSA2s (Prokaryotes > Bacteria > Alphaproteobacteria > Azospirillum)
Projected from a reference pathway through KEGG orthologs, so not all of it need apply to this organism.
Only part of this genome's gene assignments is listed here.
Class: Metabolism > Carbohydrate metabolism

Reactions:
  Acetoacetate <=> (R)-3-Hydroxybutanoate. (R)-3-Hydroxybutanoate + NAD+ <=> Acetoacetate + NADH + H+ (R01361, EC 1.1.1.30). Catalysed by 3-hydroxybutyrate dehydrogenase: E6C67_00240.
  4-Aminobutanoate <=> Succinate semialdehyde. 4-Aminobutanoate + 2-Oxoglutarate <=> Succinate semialdehyde + L-Glutamate (R01648, EC 2.6.1.19). Catalysed by 4-aminobutyrate aminotransferase / (S)-3-amino-2-methylpropionate transaminase / 5-aminovalerate transaminase: gabT (E6C67_15140).
  Acetoacetyl-CoA <=> Acetoacetate. Acetoacetyl-CoA + Acetate <=> Acetoacetate + Acetyl-CoA (R01359, EC 2.8.3.8). Catalysed by acetate CoA/acetoacetate CoA-transferase beta subunit: E6C67_00245.
  Succinate <=> Fumarate. Quinone + Succinate <=> Hydroquinone + Fumarate (R02164, EC 1.3.5.1). Catalysed by succinate dehydrogenase cytochrome b subunit: sdhC (E6C67_26975); succinate dehydrogenase membrane anchor subunit: sdhD (E6C67_26970).
  Pyruvate => Acetyl-CoA. Acetyl-CoA + Formate <=> CoA + Pyruvate (R00212, EC 2.3.1.54). Catalysed by formate C-acetyltransferase: pflB (E6C67_15560).
  Pyruvate => (S)-2-Acetolactate. (S)-2-Acetolactate + CO2 <=> 2 Pyruvate (R00226, EC 2.2.1.6). Catalysed by acetolactate synthase I/III small subunit: ilvN (E6C67_24110).
  (R)-Acetoin <=> (R,R)-Butane-2,3-diol. (R,R)-Butane-2,3-diol + NAD+ <=> (R)-Acetoin + NADH + H+ (R02946, EC 1.1.1.4). Catalysed by (R,R)-butanediol dehydrogenase / meso-butanediol dehydrogenase / diacetyl reductase: E6C67_31680; meso-butanediol dehydrogenase / (S,S)-butanediol dehydrogenase / diacetyl reductase: E6C67_31685.
  Diacetyl => (R)-Acetoin. (R)-Acetoin + NAD+ <=> Diacetyl + NADH + H+ (R02855, EC 1.1.1.303). Catalysed by (R,R)-butanediol dehydrogenase / meso-butanediol dehydrogenase / diacetyl reductase: E6C67_31680; meso-butanediol dehydrogenase / (S,S)-butanediol dehydrogenase / diacetyl reductase: E6C67_31685.
  Diacetyl => (S)-Acetoin. Diacetyl + NADH + H+ <=> (S)-Acetoin + NAD+ (R09078, EC 1.1.1.304). Catalysed by meso-butanediol dehydrogenase / (S,S)-butanediol dehydrogenase / diacetyl reductase: E6C67_31685.
  (S)-Acetoin <=> (S,S)-Butane-2,3-diol. (S,S)-Butane-2,3-diol + NAD+ <=> (S)-Acetoin + NADH + H+ (R03707, EC 1.1.1.76). Catalysed by meso-butanediol dehydrogenase / (S,S)-butanediol dehydrogenase / diacetyl reductase: E6C67_31685.
  Pyruvate => Acetyl-CoA. 2 Reduced ferredoxin + Acetyl-CoA + CO2 + 2 H+ <=> 2 Oxidized ferredoxin + Pyruvate + CoA (R01196, EC 1.2.7.1). Catalysed by pyruvate-ferredoxin/flavodoxin oxidoreductase: nifJ (E6C67_15530).
  Butanal => Butanoyl-CoA. Butanal + CoA + NAD+ <=> Butanoyl-CoA + NADH + H+ (R01172, EC 1.2.1.10). Catalysed by acetaldehyde dehydrogenase / alcohol dehydrogenase: adhE (E6C67_07640).
  Butanoyl-CoA => Crotonoyl-CoA. Butanoyl-CoA + FAD <=> FADH2 + Crotonoyl-CoA (R01175, EC 1.3.8.1). Catalysed by butyryl-CoA dehydrogenase: E6C67_21505.
  Butanoyl-CoA <=> Butanoic acid. Butanoyl-CoA + Acetate <=> Butanoic acid + Acetyl-CoA (R01179, EC 2.8.3.8). Catalysed by acetate CoA/acetoacetate CoA-transferase beta subunit: E6C67_00245.
  (S)-3-Hydroxybutanoyl-CoA <=> Acetoacetyl-CoA. (S)-3-Hydroxybutanoyl-CoA + NAD+ <=> Acetoacetyl-CoA + NADH + H+ (R01975, EC 1.1.1.35). Catalysed by 3-hydroxyacyl-CoA dehydrogenase: E6C67_10340.
  Poly-beta-hydroxybutyrate <=> (R)-3-((R)-3-Hydroxybutanoyloxy)butanoate. Poly-beta-hydroxybutyrate + H2O <=> Poly[(R)-3-hydroxybutanoate]x + (R)-3-((R)-3-Hydroxybutanoyloxy)butanoate (R05118, EC 3.1.1.75). Catalysed by poly(3-hydroxybutyrate) depolymerase: phaZ (E6C67_02395).
  meso-2,3-Butanediol <=> (S)-Acetoin. meso-2,3-Butanediol + NAD+ <=> (S)-Acetoin + NADH + H+ (R10504, EC 1.1.1.-). Catalysed by (R,R)-butanediol dehydrogenase / meso-butanediol dehydrogenase / diacetyl reductase: E6C67_31680.
  meso-2,3-Butanediol <=> (R)-Acetoin. meso-2,3-Butanediol + NAD+ <=> (R)-Acetoin + NADH + H+ (R10505, EC 1.1.1.-). Catalysed by meso-butanediol dehydrogenase / (S,S)-butanediol dehydrogenase / diacetyl reductase: E6C67_31685.
